One subsystem of The Consensus Genome-Scale Metabolic Model of Yeast (hongzhonglu/digital_cell_course), a genome-scale metabolic model of Saccharomyces cerevisiae S288C: 5 reactions and 1 gene.

- H+ + L-arabinose + NADPH → L-arabinitol + NADP(+) in the cytoplasm. arabinose reductase (EC 1.1.1.-, 1.1.1.21), encoded by GRE3.
- L-arabinitol + NAD → H+ + NADH + L-xylulose in the cytoplasm. L-arabinitol:NAD+ 4-oxidoreductase (L-xylulose-forming) (EC 1.1.1.12), no gene assigned. added after the Biolog update (PR #149); rhea:16381;D-arabinose_C Source | MetaNetX ID curated (PR #220)
- H+ + NADPH + L-xylulose ⇌ NADP(+) + xylitol in the cytoplasm. Xylitol:NADP+ 4-oxidoreductase (L-xylulose-forming) (EC 1.1.1.10), no gene assigned. added after the Biolog update (PR #149); rhea:17025;D-arabinose_C Source
- D-xylose + H+ + NADPH → NADP(+) + xylitol in the cytoplasm. xylose reductase (EC 1.1.1.-, 1.1.1.21), encoded by GRE3.
- NAD + D-arabinitol → D-xylulose + H+ + NADH in the cytoplasm. D-arabinitol:NAT 4-oxidoreductase (EC 1.1.1.11), no gene assigned. added after the Biolog update (PR #149); rhea:17921;D-arabinose_C Source

Subsystem: Pentose and glucuronate interconversions